# Virion - Bacteriophage lambda - Escherichia coli clone D i2
KEGG pathway eld03258
Organism: Escherichia coli clone D i2 (Prokaryotes > Bacteria > Enterobacteria > Escherichia)
The steps and any description are KEGG's general ones. This genome's genes are matched to them by orthology.
Class: Genetic Information Processing > Information processing in viruses

Genes
* i02_1413: putative tail fiber component Z of prophage [K26967]
* i02_1330: putative tail component of prophage [K26968]
* i02_1414: putative tail component of prophage [K26968]
* i02_1331: putative tail fiber component V of prophage [K26969]
* i02_1415: putative tail component of prophage [K26969]
* i02_1332: putative tail component of prophage [K26970]
* i02_1416: putative tail component of prophage [K26970]
* i02_1333: putative tail component of prophage [K26971]
* i02_1417: putative tail component of prophage [K26971]
* i02_1334: putative tail component of prophage [K26972]
* i02_1418: putative tail component of prophage [K26972]
* i02_1335: putative tail fiber component M of prophage [K26973]
* i02_1419: putative tail component of prophage [K26973]
* i02_1336: putative tail component of prophage [K26974]
* i02_1420: putative tail component of prophage [K26974]
* i02_1337: putative tail fiber component K of prophage [K26975]
* i02_1421: putative tail component of prophage [K26975]
* i02_1338: putative tail assembly protein of cryptic [K26976]
* i02_1422: putative tail component of prophage [K26976]
